all_models_refined (auz107/DS_Lab): Exchange
Organism: Plasmodium falciparum
110 reactions.

Boundary reactions, cytosol, leaves the system: 4 Hydroxy benzyl alcohol; 4 hydroxy 5 methyl 3 2H furanone.

Boundary reactions, extracellular space, both ways: 4_Aminobutanoate; Acetate; Acetaldehyde; Adenine; Adenosine; 2_Oxoglutarate; L_Alanine; L_Arginine; L_Asparagine; L_Aspartate; Choline; holesterol; Citrate; CO2; L_Cysteine; Cytidine; Deoxyadenosine; dag; Decanoate n C100; Deoxycytidine; Dodecanoate n C120; Deoxyguanosine; Deoxyinosine; Deoxyuridine; Ethanolamine; D Fructose 6 phosphate; Fe2; 6 hydroxymethyl dihydropterin; olate; 4_Aminobenzoate; Formate; D_Fructose; Fumarate; D Glucose 6 phosphate; D_Glucosamine; D Glucosamine 6 phosphate; D_Glucose; L_Glutamine; L_Glutamate; Glycine; Glycerol; Guanosine; Oxidized_glutathione; Reduced_glutathione; Guanine; H; H2O; Hydrogen_peroxide; Hexadecanoate n C160; Hexadecenoate n C161; L_Histidine; hcys_l; Hexanoate n C60; Hypoxanthine; L_Isoleucine; phosphatidyl 1D myo inositol; myo_Inositol; Inosine; D_Lactate; L_Lactate; L_Leucine; L_Lysine; L_Malate; Maltose; D_Mannose; L_Methionine; Nicotinate; Ammonium; Nicotinamide; Nitric_oxide; Nitrite; Nitrate; O2; Superoxide_anion; octadecanoate n C180; octadecenoate n C181; octanoate n C80; Ornithine; L_Phenylalanine; phosphatidylethanolamine; Phosphatidylcholine; Phosphate; R Pantothenate; L_Proline; Putrescine; Riboflavin; D_Sorbitol; L_Serine; Sulfate; Spermidine; Succinate; Thiamin; L_Threonine; Thymidine; L_Tryptophan; tetradecanoate n C140; tetradecenoate n C141; L_Tyrosine; Uracil; Urea; Uridine; L_Valine; Xanthine; Xanthosine 5 phosphate; Xanthosine; 4 Amino 5 hydroxymethyl 2 methylpyrimidine.

Boundary reactions, extracellular space, enters the system: Pyruvate; Hemoglobin.